SRR9222073.asm1 (Gibbons-Lab/2021_microbiome_course_data): Nitrogen metabolism
Organism: an organism or community that the file does not name
14 reactions and 8 genes.
The model file names no subsystems; reactions are grouped by the subsystem or pathway that their identifiers have in BiGG, VMH, KEGG or MetaCyc, so a group may be only a fragment of its pathway.

reaction | equation | compartment | EC | gene rule | PMID
Allantoinase | Allantoin + H2O → Allantoate + H+ | cytosol | 3.5.2.5 | k79_34_4 | -
L-glutamate ferredoxin oxidoreductase | 2-Oxoglutarate + 2 Reduced ferredoxin + L-Glutamine + 2 H+ → 2 Oxidized ferredoxin + 2 L-Glutamate | cytosol | 1.4.7.1 | k79_9_13 | -
Carboxylic acid dissociation | CO2 + H2O ⇌ Carbonic acid | cytosol | - | k79_85_54 | -
NADH:flavorubredoxin oxidoreductase | H+ + NADH + 2 Nitric oxide → H2O + Nitrous oxide + NAD+ | cytosol | 1.7.1.14 | k79_100_1 or k79_31_4 | -
Nitrous oxide reductase (nadh) | H+ + Nitrous oxide + NADH → H2O + Nitrogen + NAD+ | cytosol | 1.7.99.6 | k79_132_39 | -
Nitric oxide dioxygenase | NADH + 2 Nitric oxide + 2 O2 → H+ + NAD+ + 2 Nitrate | cytosol | 1.14.12.17 | k79_95_19 | -
Ferredoxin-nitrate reductase | 2 Reduced ferredoxin + 2 H+ + Nitrate → 2 Oxidized ferredoxin + H2O + Nitrite | cytosol | 1.7.7.2 | k79_10_86 | -
Nitrite Reductase (NADPH) | 5 H+ + 3 NADPH + Nitrite → 2 H2O + 3 NADP+ + Ammonium | cytosol | 1.7.1.4 | k79_31_4 | -
Nitrite reductase (NADH) | 4 H+ + 3 NADH + Nitrite → H2O + 3 NAD+ + Ammonium hydroxide | cytosol | - | k79_31_4 | -
Nitrite reductase (NADPH) | 4 H+ + 3 NADPH + Nitrite → H2O + 3 NADP+ + Ammonium hydroxide | cytosol | 1.7.1.4 | k79_31_4 | -
Nitrate reductase (NADH) | H+ + NADH + Nitrate → H2O + NAD+ + Nitrite | cytosol | 1.7.1.1, 1.7.1.2 | k79_10_86 | -
Nitric oxide dioxygenase | NADPH + 2 Nitric oxide + 2 O2 → H+ + NADP+ + 2 Nitrate | cytosol | 1.14.12.17 | k79_95_19 | -
Nitrite Reductase (Ubiquinole-8, periplasm) | 2 H+ [periplasm] + Nitrite [periplasm] + 3 Ubiquinol-8 [cytosol] → 2 H2O [periplasm] + Ammonium [periplasm] + 3 Ubiquinone-8 [cytosol] | several | - | - | -
Ureidoglycolate hydrolase | H2O + 2 H+ + (-)-Ureidoglycolate → CO2 + Glyoxylate + 2 Ammonium | cytosol | 3.5.1.116, 3.5.3.19 | - | -